# Metabolic pathways - Naumovozyma castellii (part 2 of 8)
KEGG pathway ncs01100
Organism: Naumovozyma castellii (Eukaryotes > Fungi > Ascomycetes > Saccharomycetes)
Genes are placed on KEGG's reference pathway by orthology. The organism may not use every step.

Lysine biosynthesis, AAA pathway, 2-oxoglutarate => 2-aminoadipate => lysine (module M00030, complete in this genome):
9) L-2-Aminoadipate 6-semialdehyde <=> N6-(L-1,3-Dicarboxypropyl)-L-lysine. N6-(L-1,3-Dicarboxypropyl)-L-lysine + NADP+ + H2O <=> L-Glutamate + L-2-Aminoadipate 6-semialdehyde + NADPH + H+ (R02315, EC 1.5.1.10). Catalysed by saccharopine dehydrogenase (NADP+, L-glutamate forming): NCAS0A05670 (NCAS_0A05670).
10) N6-(L-1,3-Dicarboxypropyl)-L-lysine <=> L-Lysine. N6-(L-1,3-Dicarboxypropyl)-L-lysine + NAD+ + H2O <=> L-Lysine + 2-Oxoglutarate + NADH + H+ (R00715, EC 1.5.1.7). Catalysed by saccharopine dehydrogenase (NAD+, L-lysine forming): NCAS0A08650 (NCAS_0A08650).

De novo purine biosynthesis, PRPP + glutamine => IMP (module M00048, complete in this genome):
1) 5-Phospho-alpha-D-ribose 1-diphosphate + L-Glutamine <=> 5-Phosphoribosylamine. 5-Phosphoribosylamine + Diphosphate + L-Glutamate <=> L-Glutamine + 5-Phospho-alpha-D-ribose 1-diphosphate + H2O (R01072, EC 2.4.2.14). Catalysed by amidophosphoribosyltransferase: NCAS0D02440 (NCAS_0D02440).
2) 5-Phosphoribosylamine <=> 5'-Phosphoribosylglycinamide. ATP + 5-Phosphoribosylamine + Glycine <=> ADP + Orthophosphate + 5'-Phosphoribosylglycinamide (R04144, EC 6.3.4.13). Catalysed by phosphoribosylamine--glycine ligase / phosphoribosylformylglycinamidine cyclo-ligase: NCAS0E00320 (NCAS_0E00320).
3) 5'-Phosphoribosylglycinamide <=> 5'-Phosphoribosyl-N-formylglycinamide. 10-Formyltetrahydrofolate + 5'-Phosphoribosylglycinamide <=> Tetrahydrofolate + 5'-Phosphoribosyl-N-formylglycinamide (R04325, EC 2.1.2.2). Catalysed by phosphoribosylglycinamide formyltransferase: NCAS0A12080 (NCAS_0A12080).
4) 5'-Phosphoribosyl-N-formylglycinamide <=> 2-(Formamido)-N1-(5'-phosphoribosyl)acetamidine. ATP + 5'-Phosphoribosyl-N-formylglycinamide + L-Glutamine + H2O <=> ADP + Orthophosphate + 2-(Formamido)-N1-(5'-phosphoribosyl)acetamidine + L-Glutamate (R04463, EC 6.3.5.3). Catalysed by phosphoribosylformylglycinamidine synthase: NCAS0A02250 (NCAS_0A02250).
5) 2-(Formamido)-N1-(5'-phosphoribosyl)acetamidine <=> Aminoimidazole ribotide. ATP + 2-(Formamido)-N1-(5'-phosphoribosyl)acetamidine <=> ADP + Orthophosphate + Aminoimidazole ribotide (R04208, EC 6.3.3.1). Catalysed by phosphoribosylamine--glycine ligase / phosphoribosylformylglycinamidine cyclo-ligase: NCAS0E00320.
6) Aminoimidazole ribotide <=> 5-Carboxyamino-1-(5-phospho-D-ribosyl)imidazole. Reaction R07404. No gene is listed for this step.
7) 5-Carboxyamino-1-(5-phospho-D-ribosyl)imidazole <=> 1-(5-Phospho-D-ribosyl)-5-amino-4-imidazolecarboxylate. Reaction R07405. No gene is listed for this step.
* Alternative to steps 6-7: Aminoimidazole ribotide <=> 1-(5-Phospho-D-ribosyl)-5-amino-4-imidazolecarboxylate. 1-(5-Phospho-D-ribosyl)-5-amino-4-imidazolecarboxylate <=> Aminoimidazole ribotide + CO2 (R04209, EC 4.1.1.21). Catalysed by phosphoribosylaminoimidazole carboxylase: NCAS0H02150 (NCAS_0H02150).
8) 1-(5-Phospho-D-ribosyl)-5-amino-4-imidazolecarboxylate <=> 1-(5'-Phosphoribosyl)-5-amino-4-(N-succinocarboxamide)-imidazole. ATP + 1-(5-Phospho-D-ribosyl)-5-amino-4-imidazolecarboxylate + L-Aspartate <=> ADP + Orthophosphate + 1-(5'-Phosphoribosyl)-5-amino-4-(N-succinocarboxamide)-imidazole (R04591, EC 6.3.2.6). Catalysed by phosphoribosylaminoimidazole-succinocarboxamide synthase: NCAS0I01850 (NCAS_0I01850).
9) 1-(5'-Phosphoribosyl)-5-amino-4-(N-succinocarboxamide)-imidazole <=> 1-(5'-Phosphoribosyl)-5-amino-4-imidazolecarboxamide. 1-(5'-Phosphoribosyl)-5-amino-4-(N-succinocarboxamide)-imidazole <=> Fumarate + 1-(5'-Phosphoribosyl)-5-amino-4-imidazolecarboxamide (R04559, EC 4.3.2.2). Catalysed by adenylosuccinate lyase: NCAS0J01200 (NCAS_0J01200).
10) 1-(5'-Phosphoribosyl)-5-amino-4-imidazolecarboxamide <=> 1-(5'-Phosphoribosyl)-5-formamido-4-imidazolecarboxamide. 10-Formyltetrahydrofolate + 1-(5'-Phosphoribosyl)-5-amino-4-imidazolecarboxamide <=> Tetrahydrofolate + 1-(5'-Phosphoribosyl)-5-formamido-4-imidazolecarboxamide (R04560, EC 2.1.2.3). Catalysed by phosphoribosylaminoimidazolecarboxamide formyltransferase / IMP cyclohydrolase: NCAS0A04150 (NCAS_0A04150), NCAS0F01880 (NCAS_0F01880).
11) 1-(5'-Phosphoribosyl)-5-formamido-4-imidazolecarboxamide <=> IMP. IMP + H2O <=> 1-(5'-Phosphoribosyl)-5-formamido-4-imidazolecarboxamide (R01127, EC 3.5.4.10). Catalysed by phosphoribosylaminoimidazolecarboxamide formyltransferase / IMP cyclohydrolase: NCAS0A04150, NCAS0F01880.

Glycolysis (Embden-Meyerhof pathway), glucose => pyruvate (module M00001, complete in this genome):
1) alpha-D-Glucose <=> alpha-D-Glucose 6-phosphate. ATP + alpha-D-Glucose <=> ADP + alpha-D-Glucose 6-phosphate (R01786, EC 2.7.1.1). Catalysed by hexokinase: NCAS0A00340 (NCAS_0A00340), NCAS0B08930 (NCAS_0B08930), NCAS0E00180 (NCAS_0E00180), NCAS0F04080 (NCAS_0F04080).
2) alpha-D-Glucose 6-phosphate <=> D-Fructose 6-phosphate. Reaction R13199 (NCAS0B02180), as in step 9 of module M00004.
3) D-Fructose 6-phosphate <=> D-Fructose 1,6-bisphosphate. ATP + D-Fructose 6-phosphate <=> ADP + D-Fructose 1,6-bisphosphate (R00756, EC 2.7.1.11). Catalysed by 6-phosphofructokinase 1: NCAS0D04360 (NCAS_0D04360), NCAS0F00490 (NCAS_0F00490).
4) D-Fructose 1,6-bisphosphate <=> Glycerone phosphate + D-Glyceraldehyde 3-phosphate (R01068, EC 4.1.2.13). Catalysed by fructose-bisphosphate aldolase, class II: NCAS0H02920 (NCAS_0H02920).
5) Glycerone phosphate <=> D-Glyceraldehyde 3-phosphate. D-Glyceraldehyde 3-phosphate <=> Glycerone phosphate (R01015, EC 5.3.1.1). Catalysed by triosephosphate isomerase (TIM): NCAS0A10740 (NCAS_0A10740).
6) D-Glyceraldehyde 3-phosphate <=> 3-Phospho-D-glyceroyl phosphate. D-Glyceraldehyde 3-phosphate + Orthophosphate + NAD+ <=> 3-Phospho-D-glyceroyl phosphate + NADH + H+ (R01061, EC 1.2.1.12). Catalysed by glyceraldehyde 3-phosphate dehydrogenase (phosphorylating): NCAS0A07140 (NCAS_0A07140), NCAS0A10810 (NCAS_0A10810), NCAS0D01840 (NCAS_0D01840), NCAS0F04110 (NCAS_0F04110).
7) 3-Phospho-D-glyceroyl phosphate <=> 3-Phospho-D-glycerate. ATP + 3-Phospho-D-glycerate <=> ADP + 3-Phospho-D-glyceroyl phosphate (R01512, EC 2.7.2.3). Catalysed by phosphoglycerate kinase: NCAS0A08560 (NCAS_0A08560), NCAS0G03180 (NCAS_0G03180).
8) 3-Phospho-D-glycerate <=> 2-Phospho-D-glycerate. 2-Phospho-D-glycerate <=> 3-Phospho-D-glycerate (R01518, EC 5.4.2.11). Catalysed by 2,3-bisphosphoglycerate-dependent phosphoglycerate mutase: NCAS0C03650 (NCAS_0C03650), NCAS0F02370 (NCAS_0F02370).
9) 2-Phospho-D-glycerate <=> Phosphoenolpyruvate. 2-Phospho-D-glycerate <=> Phosphoenolpyruvate + H2O (R00658, EC 4.2.1.11). Catalysed by enolase 1/2/3: NCAS0C05630 (NCAS_0C05630), NCAS0D01320 (NCAS_0D01320).
10) Phosphoenolpyruvate <=> Pyruvate. ATP + Pyruvate <=> ADP + Phosphoenolpyruvate (R00200, EC 2.7.1.40). Catalysed by pyruvate kinase: NCAS0A07590 (NCAS_0A07590), NCAS0E02380 (NCAS_0E02380).

GPI-anchor biosynthesis, core oligosaccharide (module M00065, complete in this genome):
1) 1-Phosphatidyl-D-myo-inositol <=> (GlcNAc)1 (Ino-P)1. UDP-N-acetyl-D-glucosamine + 1-Phosphatidyl-D-myo-inositol <=> UDP + G00143 (R05916, EC 2.4.1.198). Catalysed by phosphatidylinositol N-acetylglucosaminyltransferase subunit A: NCAS0C01170 (NCAS_0C01170); phosphatidylinositol N-acetylglucosaminyltransferase subunit H: NCAS0G03890 (NCAS_0G03890); phosphatidylinositol N-acetylglucosaminyltransferase subunit C: NCAS0C02080 (NCAS_0C02080); phosphatidylinositol N-acetylglucosaminyltransferase subunit Q: NCAS0A07430 (NCAS_0A07430); phosphatidylinositol N-acetylglucosaminyltransferase subunit P: NCAS0F01190 (NCAS_0F01190); phosphatidylinositol N-acetylglucosaminyltransferase ERI1 subunit: NCAS0B01960 (NCAS_0B01960).
2) (GlcNAc)1 (Ino-P)1 <=> (GlcN)1 (Ino-P)1. G00143 + H2O <=> G00144 + Acetate (R05917, EC 3.5.1.89). Catalysed by N-acetylglucosaminylphosphatidylinositol deacetylase: NCAS0C00380 (NCAS_0C00380).
3) (GlcN)1 (Ino-P)1 <=> (GlcN)1 (Ino(acyl)-P)1. G00144 + Palmitoyl-CoA <=> G00145 + CoA (R05918, EC 2.3.-.-). Catalysed by glucosaminylphosphatidylinositol acyltransferase: NCAS0A09430 (NCAS_0A09430).
4) (GlcN)1 (Ino(acyl)-P)1 <=> (GlcN)1 (Ino(acyl)-P)1 (Man)1. Dolichyl phosphate D-mannose + G00145 <=> Dolichyl phosphate + G00146 (R05919, EC 2.4.1.-). Catalysed by GPI mannosyltransferase 1 subunit M: NCAS0D01790 (NCAS_0D01790); GPI mannosyltransferase 1 subunit X: NCAS0B09020 (NCAS_0B09020).
5) (GlcN)1 (Ino(acyl)-P)1 (Man)1 <=> (GlcN)1 (Ino(acyl)-P)1 (Man)2. G00146 + Dolichyl phosphate D-mannose <=> G13128 + Dolichyl phosphate (R12350, EC 2.4.1.-). Catalysed by GPI mannosyltransferase 2: NCAS0E01470 (NCAS_0E01470); GPI mannosyltransferase 2 subunit PGA1: NCAS0G02150 (NCAS_0G02150).
6) (GlcN)1 (Ino(acyl)-P)1 (Man)2 <=> (GlcN)1 (Ino(acyl)-P)1 (Man)2 (EtN)1 (P)1. G13128 + Phosphatidylethanolamine <=> G00148 + 1,2-Diacyl-sn-glycerol (R12351, EC 2.7.-.-). Catalysed by GPI ethanolamine phosphate transferase 1: NCAS0B08260 (NCAS_0B08260).
7) (GlcN)1 (Ino(acyl)-P)1 (Man)2 (EtN)1 (P)1 <=> (GlcN)1 (Ino(acyl)-P)1 (Man)3 (EtN)1 (P)1. Dolichyl phosphate D-mannose + G00148 <=> Dolichyl phosphate + G00149 (R05922, EC 2.4.1.-). Catalysed by GPI mannosyltransferase 3: NCAS0D00860 (NCAS_0D00860).
8) (GlcN)1 (Ino(acyl)-P)1 (Man)3 (EtN)1 (P)1 <=> (GlcN)1 (Ino(acyl)-P)1 (Man)3 (EtN)2 (P)2. Phosphatidylethanolamine + G00149 <=> 1,2-Diacyl-sn-glycerol + G13044 (R08107, EC 2.7.-.-). Catalysed by GPI ethanolamine phosphate transferase 2/3 subunit F: NCAS0F02690 (NCAS_0F02690); GPI ethanolamine phosphate transferase 3 subunit O: NCAS0C05800 (NCAS_0C05800).
9) (GlcN)1 (Ino(acyl)-P)1 (Man)3 (EtN)2 (P)2 <=> (GlcN)1 (Ino(acyl)-P)1 (Man)3 (EtN)3 (P)3. Phosphatidylethanolamine + G13044 <=> 1,2-Diacyl-sn-glycerol + G13152 (R12702, EC 2.7.-.-). Catalysed by GPI ethanolamine phosphate transferase 2/3 subunit F: NCAS0F02690; ethanolamine phosphate transferase 2 subunit G: NCAS0A09220 (NCAS_0A09220).

Deoxyribonucleotide biosynthesis, ADP/GDP/CDP/UDP => dATP/dGTP/dCTP/dUTP (module M00053, complete in this genome):
1) ADP <=> dADP. dADP + Thioredoxin disulfide + H2O <=> Thioredoxin + ADP (R02017, EC 1.17.4.1). Catalysed by ribonucleoside-diphosphate reductase subunit M1: NCAS0A13590 (NCAS_0A13590), NCAS0E03350 (NCAS_0E03350); ribonucleoside-diphosphate reductase subunit M2: NCAS0A06890 (NCAS_0A06890), NCAS0D02000 (NCAS_0D02000).
2) dADP <=> dATP. ATP + dADP <=> ADP + dATP (R01137, EC 2.7.4.6). Catalysed by nucleoside-diphosphate kinase: NCAS0H03130 (NCAS_0H03130).
3) New starting compound: GDP <=> dGDP. dGDP + Thioredoxin disulfide + H2O <=> GDP + Thioredoxin (R02019, EC 1.17.4.1). Catalysed by ribonucleoside-diphosphate reductase subunit M1: NCAS0A13590, NCAS0E03350; ribonucleoside-diphosphate reductase subunit M2: NCAS0A06890, NCAS0D02000.
4) dGDP <=> dGTP. ATP + dGDP <=> ADP + dGTP (R01857, EC 2.7.4.6). Catalysed by nucleoside-diphosphate kinase: NCAS0H03130.
5) New starting compound: CDP <=> dCDP. dCDP + Thioredoxin disulfide + H2O <=> Thioredoxin + CDP (R02024, EC 1.17.4.1). Catalysed by ribonucleoside-diphosphate reductase subunit M1: NCAS0A13590, NCAS0E03350; ribonucleoside-diphosphate reductase subunit M2: NCAS0A06890, NCAS0D02000.
6) dCDP <=> dCTP. ATP + dCDP <=> ADP + dCTP (R02326, EC 2.7.4.6). Catalysed by nucleoside-diphosphate kinase: NCAS0H03130.
7) New starting compound: UDP <=> dUDP. dUDP + Thioredoxin disulfide + H2O <=> Thioredoxin + UDP (R02018, EC 1.17.4.1). Catalysed by ribonucleoside-diphosphate reductase subunit M1: NCAS0A13590, NCAS0E03350; ribonucleoside-diphosphate reductase subunit M2: NCAS0A06890, NCAS0D02000.
8) dUDP <=> dUTP. ATP + dUDP <=> ADP + dUTP (R02331, EC 2.7.4.6). Catalysed by nucleoside-diphosphate kinase: NCAS0H03130.

Methionine salvage pathway (module M00034, complete in this genome):
1) L-Methionine <=> S-Adenosyl-L-methionine. Orthophosphate + Diphosphate + S-Adenosyl-L-methionine <=> ATP + L-Methionine + H2O (R00177, EC 2.5.1.6). Catalysed by S-adenosylmethionine synthetase: NCAS0A00450 (NCAS_0A00450), NCAS0B08650 (NCAS_0B08650).
2) S-Adenosyl-L-methionine <=> S-Adenosylmethioninamine. S-Adenosyl-L-methionine + H+ <=> S-Adenosylmethioninamine + CO2 (R00178, EC 4.1.1.50). Catalysed by S-adenosylmethionine decarboxylase: NCAS0C00670 (NCAS_0C00670).
3) S-Adenosylmethioninamine <=> 5'-Methylthioadenosine. S-Adenosylmethioninamine + Putrescine <=> 5'-Methylthioadenosine + Spermidine (R01920, EC 2.5.1.16). Catalysed by spermidine synthase: NCAS0I01080 (NCAS_0I01080).
4) 5'-Methylthioadenosine <=> 5-Methylthio-D-ribose. Reaction R01401. No gene is listed for this step.
5) 5-Methylthio-D-ribose <=> S-Methyl-5-thio-D-ribose 1-phosphate. Reaction R04143. No gene is listed for this step.
* Alternative to steps 4-5: 5'-Methylthioadenosine <=> S-Methyl-5-thio-D-ribose 1-phosphate. 5'-Methylthioadenosine + Orthophosphate <=> Adenine + S-Methyl-5-thio-D-ribose 1-phosphate (R01402, EC 2.4.2.28). Catalysed by 5'-methylthioadenosine phosphorylase: NCAS0D02760 (NCAS_0D02760).
6) S-Methyl-5-thio-D-ribose 1-phosphate <=> S-Methyl-5-thio-D-ribulose 1-phosphate (R04420, EC 5.3.1.23). Catalysed by methylthioribose-1-phosphate isomerase: NCAS0A11600 (NCAS_0A11600).
7) S-Methyl-5-thio-D-ribulose 1-phosphate <=> 2,3-Diketo-5-methylthiopentyl-1-phosphate. S-Methyl-5-thio-D-ribulose 1-phosphate <=> 2,3-Diketo-5-methylthiopentyl-1-phosphate + H2O (R07392, EC 4.2.1.109). Catalysed by methylthioribulose-1-phosphate dehydratase: NCAS0D01680 (NCAS_0D01680).
8) 2,3-Diketo-5-methylthiopentyl-1-phosphate <=> 2-Hydroxy-3-keto-5-methylthiopentenyl-1-phosphate. Reaction R07393. No gene is listed for this step.
9) 2-Hydroxy-3-keto-5-methylthiopentenyl-1-phosphate <=> 1,2-Dihydroxy-5-(methylthio)pent-1-en-3-one. Reaction R07394. No gene is listed for this step.
* Alternative to steps 8-9: 2,3-Diketo-5-methylthiopentyl-1-phosphate <=> 1,2-Dihydroxy-5-(methylthio)pent-1-en-3-one. 2,3-Diketo-5-methylthiopentyl-1-phosphate + H2O <=> 1,2-Dihydroxy-5-(methylthio)pent-1-en-3-one + Orthophosphate (R07395, EC 3.1.3.77). Catalysed by enolase-phosphatase E1: NCAS0G04130 (NCAS_0G04130).
10) 1,2-Dihydroxy-5-(methylthio)pent-1-en-3-one <=> 4-Methylthio-2-oxobutanoic acid. 1,2-Dihydroxy-5-(methylthio)pent-1-en-3-one + Oxygen <=> 4-Methylthio-2-oxobutanoic acid + Formate (R07364, EC 1.13.11.54). Catalysed by 1,2-dihydroxy-3-keto-5-methylthiopentene dioxygenase: NCAS0F00990 (NCAS_0F00990).
11) 4-Methylthio-2-oxobutanoic acid => L-Methionine. Reaction R07396 or R12507. No gene is listed for this step.

Gluconeogenesis, oxaloacetate => fructose-6P (module M00003, complete in this genome):
1) Oxaloacetate <=> Phosphoenolpyruvate. ATP + Oxaloacetate <=> ADP + Phosphoenolpyruvate + CO2 (R00341, EC 4.1.1.49). Catalysed by phosphoenolpyruvate carboxykinase (ATP): NCAS0A03160 (NCAS_0A03160).
2) Phosphoenolpyruvate <=> 2-Phospho-D-glycerate. Reaction R00658 (NCAS0C05630, NCAS0D01320), as in step 9 of module M00001.
3) 2-Phospho-D-glycerate <=> 3-Phospho-D-glycerate. Reaction R01518 (NCAS0C03650, NCAS0F02370), as in step 8 of module M00001.
4) 3-Phospho-D-glycerate <=> 3-Phospho-D-glyceroyl phosphate. Reaction R01512 (NCAS0A08560, NCAS0G03180), as in step 7 of module M00001.
5) 3-Phospho-D-glyceroyl phosphate <=> D-Glyceraldehyde 3-phosphate. Reaction R01061 (NCAS0A07140, NCAS0A10810, NCAS0D01840, NCAS0F04110), as in step 6 of module M00001.
6) D-Glyceraldehyde 3-phosphate <=> Glycerone phosphate. Reaction R01015 (NCAS0A10740), as in step 5 of module M00001.
7) Glycerone phosphate + D-Glyceraldehyde 3-phosphate <=> D-Fructose 1,6-bisphosphate. Reaction R01068 (NCAS0H02920), as in step 4 of module M00001.
8) D-Fructose 1,6-bisphosphate <=> D-Fructose 6-phosphate. D-Fructose 1,6-bisphosphate + H2O <=> D-Fructose 6-phosphate + Orthophosphate (R00762, EC 3.1.3.11). Catalysed by fructose-1,6-bisphosphatase I: NCAS0J01330 (NCAS_0J01330).

Heme biosynthesis, animals and fungi, glycine => heme (module M00868, complete in this genome):
1) Glycine <=> 5-Aminolevulinate. Succinyl-CoA + Glycine <=> 5-Aminolevulinate + CoA + CO2 (R00830, EC 2.3.1.37). Catalysed by 5-aminolevulinate synthase: NCAS0B02680 (NCAS_0B02680).
2) 5-Aminolevulinate <=> Porphobilinogen. 2 5-Aminolevulinate <=> Porphobilinogen + 2 H2O (R00036, EC 4.2.1.24). Catalysed by porphobilinogen synthase: NCAS0A01900 (NCAS_0A01900).
3) Porphobilinogen <=> Hydroxymethylbilane. 4 Porphobilinogen + H2O <=> Hydroxymethylbilane + 4 Ammonia (R00084, EC 2.5.1.61). Catalysed by hydroxymethylbilane synthase: NCAS0C02590 (NCAS_0C02590).
4) Hydroxymethylbilane <=> Uroporphyrinogen III. Hydroxymethylbilane <=> Uroporphyrinogen III + H2O (R03165, EC 4.2.1.75). Catalysed by uroporphyrinogen-III synthase: NCAS0B00550 (NCAS_0B00550).
5) Uroporphyrinogen III <=> Coproporphyrinogen III. Uroporphyrinogen III <=> Coproporphyrinogen III + 4 CO2 (R03197, EC 4.1.1.37). Catalysed by uroporphyrinogen decarboxylase: NCAS0A10690 (NCAS_0A10690).
6) Coproporphyrinogen III <=> Protoporphyrinogen IX. Coproporphyrinogen III + Oxygen <=> Protoporphyrinogen IX + 2 CO2 + 2 H2O (R03220, EC 1.3.3.3). Catalysed by coproporphyrinogen III oxidase: NCAS0A10660 (NCAS_0A10660).
7) Protoporphyrinogen IX <=> Protoporphyrin. Protoporphyrinogen IX + 3 Oxygen <=> Protoporphyrin + 3 Hydrogen peroxide (R03222, EC 1.3.3.4). Catalysed by protoporphyrinogen/coproporphyrinogen III oxidase: NCAS0E02050 (NCAS_0E02050).
8) Protoporphyrin <=> Heme. Protoporphyrin + Fe2+ <=> Heme + 2 H+ (R00310, EC 4.98.1.1). Catalysed by protoporphyrin/coproporphyrin ferrochelatase: NCAS0E04220 (NCAS_0E04220), NCAS0F00350 (NCAS_0F00350).

Riboflavin biosynthesis, fungi, GTP => riboflavin/FMN/FAD (module M00911, complete in this genome):
1) GTP <=> 2,5-Diamino-6-(5-phospho-D-ribosylamino)pyrimidin-4(3H)-one. GTP + 4 H2O <=> Formate + 2,5-Diamino-6-(5-phospho-D-ribosylamino)pyrimidin-4(3H)-one + 2 Orthophosphate (R00425, EC 3.5.4.25). Catalysed by GTP cyclohydrolase II: NCAS0A10910 (NCAS_0A10910).
2) 2,5-Diamino-6-(5-phospho-D-ribosylamino)pyrimidin-4(3H)-one => 2,5-Diamino-6-(5-phospho-D-ribitylamino)pyrimidin-4(3H)-one. 2,5-Diamino-6-(5-phospho-D-ribosylamino)pyrimidin-4(3H)-one + NADH + H+ <=> 2,5-Diamino-6-(5-phospho-D-ribitylamino)pyrimidin-4(3H)-one + NAD+ (R09375, EC 1.1.1.302). Catalysed by 2,5-diamino-6-(ribosylamino)-4(3H)-pyrimidinone 5'-phosphate reductase: NCAS0I02380 (NCAS_0I02380). Alternatively: 2,5-Diamino-6-(5-phospho-D-ribosylamino)pyrimidin-4(3H)-one + NADPH + H+ <=> 2,5-Diamino-6-(5-phospho-D-ribitylamino)pyrimidin-4(3H)-one + NADP+ (R09376, EC 1.1.1.302). Catalysed by 2,5-diamino-6-(ribosylamino)-4(3H)-pyrimidinone 5'-phosphate reductase: NCAS0I02380.
3) 2,5-Diamino-6-(5-phospho-D-ribitylamino)pyrimidin-4(3H)-one <=> 5-Amino-6-(5'-phospho-D-ribitylamino)uracil. 2,5-Diamino-6-(5-phospho-D-ribitylamino)pyrimidin-4(3H)-one + H2O <=> 5-Amino-6-(5'-phospho-D-ribitylamino)uracil + Ammonia (R09377). Catalysed by tRNA pseudouridine32 synthase / 2,5-diamino-6-(5-phospho-D-ribitylamino)-pyrimidin-4(3H)-one deaminase: NCAS0C03500 (NCAS_0C03500), NCAS0I02120 (NCAS_0I02120).
4) 5-Amino-6-(5'-phospho-D-ribitylamino)uracil <=> 5-Amino-6-(1-D-ribitylamino)uracil. Reaction R07280. No gene is listed for this step.
5) New starting compound: D-Ribulose 5-phosphate <=> L-3,4-Dihydroxybutan-2-one 4-phosphate. D-Ribulose 5-phosphate <=> L-3,4-Dihydroxybutan-2-one 4-phosphate + Formate (R07281, EC 4.1.99.12). Catalysed by 3,4-dihydroxy 2-butanone 4-phosphate synthase: NCAS0I02480 (NCAS_0I02480).
6) 5-Amino-6-(1-D-ribitylamino)uracil + L-3,4-Dihydroxybutan-2-one 4-phosphate <=> 6,7-Dimethyl-8-(D-ribityl)lumazine. 5-Amino-6-(1-D-ribitylamino)uracil + L-3,4-Dihydroxybutan-2-one 4-phosphate <=> 6,7-Dimethyl-8-(D-ribityl)lumazine + 2 H2O + Orthophosphate (R04457, EC 2.5.1.78). Catalysed by 6,7-dimethyl-8-ribityllumazine synthase: NCAS0C04330 (NCAS_0C04330).
7) 6,7-Dimethyl-8-(D-ribityl)lumazine <=> Riboflavin. 2 6,7-Dimethyl-8-(D-ribityl)lumazine <=> Riboflavin + 5-Amino-6-(1-D-ribitylamino)uracil (R00066, EC 2.5.1.9). Catalysed by riboflavin synthase: NCAS0E01940 (NCAS_0E01940).
8) Riboflavin <=> FMN. ATP + Riboflavin <=> ADP + FMN (R00549, EC 2.7.1.26). Catalysed by riboflavin kinase: NCAS0B02640 (NCAS_0B02640).
9) FMN <=> FAD. ATP + FMN <=> Diphosphate + FAD (R00161, EC 2.7.7.2). Catalysed by FAD synthetase: NCAS0I02190 (NCAS_0I02190).

Shikimate pathway, phosphoenolpyruvate + erythrose-4P => chorismate (module M00022, complete in this genome):
1) Phosphoenolpyruvate + D-Erythrose 4-phosphate <=> 2-Dehydro-3-deoxy-D-arabino-heptonate 7-phosphate. Phosphoenolpyruvate + D-Erythrose 4-phosphate + H2O <=> 2-Dehydro-3-deoxy-D-arabino-heptonate 7-phosphate + Orthophosphate (R01826, EC 2.5.1.54). Catalysed by 3-deoxy-7-phosphoheptulonate synthase: NCAS0A10560 (NCAS_0A10560), NCAS0H01150 (NCAS_0H01150).
2) 2-Dehydro-3-deoxy-D-arabino-heptonate 7-phosphate <=> 3-Dehydroquinate. 2-Dehydro-3-deoxy-D-arabino-heptonate 7-phosphate <=> 3-Dehydroquinate + Orthophosphate (R03083, EC 4.2.3.4). Catalysed by pentafunctional AROM polypeptide: NCAS0B05170 (NCAS_0B05170).
3) 3-Dehydroquinate <=> 3-Dehydroshikimate. 3-Dehydroquinate <=> 3-Dehydroshikimate + H2O (R03084, EC 4.2.1.10). Catalysed by pentafunctional AROM polypeptide: NCAS0B05170.
4) 3-Dehydroshikimate <=> Shikimate. Shikimate + NADP+ <=> 3-Dehydroshikimate + NADPH + H+ (R02413, EC 1.1.1.25). Catalysed by pentafunctional AROM polypeptide: NCAS0B05170.
5) Shikimate <=> Shikimate 3-phosphate. ATP + Shikimate <=> ADP + Shikimate 3-phosphate (R02412, EC 2.7.1.71). Catalysed by pentafunctional AROM polypeptide: NCAS0B05170.
6) Shikimate 3-phosphate <=> 5-O-(1-Carboxyvinyl)-3-phosphoshikimate. Phosphoenolpyruvate + Shikimate 3-phosphate <=> Orthophosphate + 5-O-(1-Carboxyvinyl)-3-phosphoshikimate (R03460, EC 2.5.1.19). Catalysed by pentafunctional AROM polypeptide: NCAS0B05170.
7) 5-O-(1-Carboxyvinyl)-3-phosphoshikimate <=> Chorismate. 5-O-(1-Carboxyvinyl)-3-phosphoshikimate <=> Chorismate + Orthophosphate (R01714, EC 4.2.3.5). Catalysed by chorismate synthase: NCAS0D00780 (NCAS_0D00780).

Ubiquinone biosynthesis, eukaryotes, 4-hydroxybenzoate + polyprenyl-PP => ubiquinone (module M00128, complete in this genome):
1) 4-Hydroxybenzoate + all-trans-Polyprenyl diphosphate <=> 4-Hydroxy-3-polyprenylbenzoate. all-trans-Polyprenyl diphosphate + 4-Hydroxybenzoate <=> 4-Hydroxy-3-polyprenylbenzoate + Diphosphate (R05000, EC 2.5.1.39). Catalysed by 4-hydroxybenzoate polyprenyltransferase: NCAS0A05500 (NCAS_0A05500).
2) 4-Hydroxy-3-polyprenylbenzoate <=> 3,4-Dihydroxy-5-polyprenylbenzoate. 4-Hydroxy-3-polyprenylbenzoate + 2 Reduced [2Fe-2S] ferredoxin + Oxygen + 2 H+ <=> 3,4-Dihydroxy-5-polyprenylbenzoate + 2 Oxidized [2Fe-2S] ferredoxin + H2O (R08770, EC 1.14.15.45). Catalysed by 4-hydroxy-3-polyprenylbenzoate 5-hydroxylase / 2-methoxy-6-polyprenylphenol 4-hydroxylase: NCAS0E00580 (NCAS_0E00580).
3) 3,4-Dihydroxy-5-polyprenylbenzoate <=> 3-Methoxy-4-hydroxy-5-polyprenylbenzoate. 3,4-Dihydroxy-5-polyprenylbenzoate + S-Adenosyl-L-methionine <=> 3-Methoxy-4-hydroxy-5-polyprenylbenzoate + S-Adenosyl-L-homocysteine (R08771, EC 2.1.1.114). Catalysed by polyprenyldihydroxybenzoate methyltransferase / 3-demethylubiquinol 3-O-methyltransferase: NCAS0B04170 (NCAS_0B04170).
4) 3-Methoxy-4-hydroxy-5-polyprenylbenzoate <=> 2-Polyprenyl-6-methoxyphenol. 3-Methoxy-4-hydroxy-5-polyprenylbenzoate <=> 2-Polyprenyl-6-methoxyphenol + CO2 (R08772, EC 4.1.1.130). Catalysed by 4-hydroxy-3-methoxy-5-polyprenylbenzoate decarboxylase: NCAS0B02960 (NCAS_0B02960).
5) 2-Polyprenyl-6-methoxyphenol <=> 2-Methoxy-6-all-trans-polyprenyl-1,4-benzoquinol. 2-Polyprenyl-6-methoxyphenol + 2 Reduced [2Fe-2S] ferredoxin + Oxygen + 2 H+ <=> 2-Methoxy-6-all-trans-polyprenyl-1,4-benzoquinol + 2 Oxidized [2Fe-2S] ferredoxin + H2O (R13426, EC 1.14.15.46). Catalysed by 4-hydroxy-3-polyprenylbenzoate 5-hydroxylase / 2-methoxy-6-polyprenylphenol 4-hydroxylase: NCAS0E00580.
6) 2-Methoxy-6-all-trans-polyprenyl-1,4-benzoquinol <=> 5-Methoxy-2-methyl-3-(all-trans-polyprenyl)benzene-1,4-diol. S-Adenosyl-L-methionine + 2-Methoxy-6-all-trans-polyprenyl-1,4-benzoquinol <=> S-Adenosyl-L-homocysteine + 5-Methoxy-2-methyl-3-(all-trans-polyprenyl)benzene-1,4-diol (R09737, EC 2.1.1.201). Catalysed by 2-methoxy-6-polyprenyl-1,4-benzoquinol methylase: NCAS0B01120 (NCAS_0B01120).
7) 5-Methoxy-2-methyl-3-(all-trans-polyprenyl)benzene-1,4-diol => 2-Polyprenyl-3-methyl-6-methoxy-1,4-benzoquinone. Reaction R13456. No gene is listed for this step.
8) 2-Polyprenyl-3-methyl-6-methoxy-1,4-benzoquinone <=> 2-Polyprenyl-3-methyl-5-hydroxy-6-methoxy-1,4-benzoquinone. 2-Polyprenyl-3-methyl-6-methoxy-1,4-benzoquinone + NADH + Oxygen <=> 2-Polyprenyl-3-methyl-5-hydroxy-6-methoxy-1,4-benzoquinone + NAD+ + H2O (R13408, EC 1.14.13.253). Catalysed by 3-demethoxyubiquinone 3-hydroxylase (NADH): NCAS0H02110 (NCAS_0H02110).
9) 2-Polyprenyl-3-methyl-5-hydroxy-6-methoxy-1,4-benzoquinone <=> Ubiquinone. 2-Polyprenyl-3-methyl-5-hydroxy-6-methoxy-1,4-benzoquinone + S-Adenosyl-L-methionine <=> Ubiquinone + S-Adenosyl-L-homocysteine (R08781, EC 2.1.1.64). Catalysed by polyprenyldihydroxybenzoate methyltransferase / 3-demethylubiquinol 3-O-methyltransferase: NCAS0B04170.

C5 isoprenoid biosynthesis, mevalonate pathway (module M00095, complete in this genome):
1) Acetyl-CoA <=> Acetoacetyl-CoA. 2 Acetyl-CoA <=> CoA + Acetoacetyl-CoA (R00238, EC 2.3.1.9). Catalysed by acetyl-CoA C-acetyltransferase: NCAS0C02500 (NCAS_0C02500).
2) Acetoacetyl-CoA + Acetyl-CoA <=> (S)-3-Hydroxy-3-methylglutaryl-CoA. (S)-3-Hydroxy-3-methylglutaryl-CoA + CoA <=> Acetyl-CoA + H2O + Acetoacetyl-CoA (R01978, EC 2.3.3.10). Catalysed by hydroxymethylglutaryl-CoA synthase: NCAS0C00150 (NCAS_0C00150).
3) (S)-3-Hydroxy-3-methylglutaryl-CoA <=> (R)-Mevalonate. (R)-Mevalonate + CoA + 2 NADP+ <=> (S)-3-Hydroxy-3-methylglutaryl-CoA + 2 NADPH + 2 H+ (R02082, EC 1.1.1.34). Catalysed by hydroxymethylglutaryl-CoA reductase (NADPH): NCAS0A06180 (NCAS_0A06180).
4) (R)-Mevalonate <=> (R)-5-Phosphomevalonate. ATP + (R)-Mevalonate <=> ADP + (R)-5-Phosphomevalonate (R02245, EC 2.7.1.36). Catalysed by mevalonate kinase: NCAS0C01100 (NCAS_0C01100).
5) (R)-5-Phosphomevalonate <=> (R)-5-Diphosphomevalonate. ATP + (R)-5-Phosphomevalonate <=> ADP + (R)-5-Diphosphomevalonate (R03245, EC 2.7.4.2). Catalysed by phosphomevalonate kinase: NCAS0C01000 (NCAS_0C01000).
6) (R)-5-Diphosphomevalonate <=> Isopentenyl diphosphate. ATP + (R)-5-Diphosphomevalonate <=> ADP + Orthophosphate + Isopentenyl diphosphate + CO2 (R01121, EC 4.1.1.33). Catalysed by diphosphomevalonate decarboxylase: NCAS0A05510 (NCAS_0A05510).
7) Isopentenyl diphosphate <=> Dimethylallyl diphosphate (R01123, EC 5.3.3.2). Catalysed by isopentenyl-diphosphate Delta-isomerase: NCAS0C01740 (NCAS_0C01740).

Tryptophan biosynthesis, chorismate => tryptophan (module M00023, complete in this genome):
1) Chorismate <=> Anthranilate. Chorismate + Ammonia <=> Anthranilate + Pyruvate + H2O (R00985, EC 4.1.3.27). Catalysed by anthranilate synthase / indole-3-glycerol phosphate synthase: NCAS0G03560 (NCAS_0G03560); anthranilate synthase component I: NCAS0A14300 (NCAS_0A14300). Alternatively: Chorismate + L-Glutamine <=> Anthranilate + Pyruvate + L-Glutamate (R00986, EC 4.1.3.27). Catalysed by anthranilate synthase / indole-3-glycerol phosphate synthase: NCAS0G03560; anthranilate synthase component I: NCAS0A14300.
2) Anthranilate <=> N-(5-Phospho-D-ribosyl)anthranilate. N-(5-Phospho-D-ribosyl)anthranilate + Diphosphate <=> Anthranilate + 5-Phospho-alpha-D-ribose 1-diphosphate (R01073, EC 2.4.2.18). Catalysed by anthranilate phosphoribosyltransferase: NCAS0F03210 (NCAS_0F03210).
3) N-(5-Phospho-D-ribosyl)anthranilate <=> 1-(2-Carboxyphenylamino)-1-deoxy-D-ribulose 5-phosphate (R03509, EC 5.3.1.24). Catalysed by phosphoribosylanthranilate isomerase: NCAS0E01400 (NCAS_0E01400).
4) 1-(2-Carboxyphenylamino)-1-deoxy-D-ribulose 5-phosphate <=> Indoleglycerol phosphate. 1-(2-Carboxyphenylamino)-1-deoxy-D-ribulose 5-phosphate <=> Indoleglycerol phosphate + CO2 + H2O (R03508, EC 4.1.1.48). Catalysed by anthranilate synthase / indole-3-glycerol phosphate synthase: NCAS0G03560.
5) Indoleglycerol phosphate <=> L-Tryptophan. L-Serine + Indoleglycerol phosphate <=> L-Tryptophan + D-Glyceraldehyde 3-phosphate + H2O (R02722, EC 4.2.1.20). Catalysed by tryptophan synthase: NCAS0C05520 (NCAS_0C05520).

De novo pyrimidine biosynthesis, glutamine (+ PRPP) => UMP (module M00051, complete in this genome):
1) L-Glutamine <=> Carbamoyl phosphate. 2 ATP + L-Glutamine + HCO3- + H2O <=> 2 ADP + Orthophosphate + L-Glutamate + Carbamoyl phosphate (R00575, EC 6.3.5.5). Catalysed by carbamoyl-phosphate synthase large subunit: NCAS0H00410 (NCAS_0H00410); carbamoyl-phosphate synthase small subunit: NCAS0B00800 (NCAS_0B00800); carbamoyl-phosphate synthase / aspartate carbamoyltransferase: NCAS0A09770 (NCAS_0A09770).
